Tryptophan metabolism in Actinoplanes missouriensis 431
Subsystem of KBase model GCF_000284295.1, a genome-scale metabolic model of Actinoplanes missouriensis 431. It holds 8 reactions and 8 genes.
The model file names no subsystems; reactions are grouped by the subsystem or pathway that their identifiers have in BiGG, VMH, KEGG or MetaCyc, so a group may be only a fragment of its pathway.

- L-Tryptophan + H+ → CO2 + Tryptamine in the cytosol. L-Tryptophan decarboxy-lyase (EC 4.1.1.105, 4.1.1.28), encoded by AMIS_RS27545.
- H2O + L-Tryptophan → NH3 + Pyruvate + indol in the cytosol. L-tryptophan indole-lyase (deaminating; pyruvate-forming) (EC 4.1.99.1), encoded by AMIS_RS11165 and AMIS_RS11160.
- H+ + Indolepyruvate → CO2 + Indoleacetaldehyde in the cytosol. 3-(indol-3-yl)pyruvate carboxy-lyase [(2-indol-3-yl)acetaldehyde-forming] (EC 4.1.1.43, 4.1.1.74), encoded by AMIS_RS27545.
- H2O + Indole-3-acetamide → NH3 + Indoleacetate in the cytosol. Indole-3-acetamide amidohydrolase (EC 3.5.1.4), encoded by AMIS_RS26980.
- O2 + L-Tryptophan → N-Formylkynurenine in the cytosol. L-tryptophan:oxygen 2,3-oxidoreductase (decyclizing) (EC 1.13.11.11, 1.13.11.52), encoded by AMIS_RS32425.
- H2O + N-Formylkynurenine ⇌ Formate + H+ + L-Kynurenine in the cytosol. N-Formyl-L-kynurenine amidohydrolase (EC 3.5.1.9), encoded by AMIS_RS28250.
- NADPH + O2 + H+ + L-Kynurenine → H2O + NADP + 3-Hydroxy-L-kynurenine in the cytosol. L-Kynurenine,NADPH:oxygen oxidoreductase (3-hydroxylating) (EC 1.14.13.9), encoded by AMIS_RS17195.
- H2O + 3-Hydroxy-L-kynurenine → L-Alanine + H+ + 3-Hydroxyanthranilate in the cytosol. 3-Hydroxy-L-kynurenine hydrolase (EC 3.7.1.3), encoded by AMIS_RS32420.